Cardiolipin Biosynthesis CL(20:2(11Z,14Z)/16:0/18:0/22:6(4Z,7Z,10Z,13Z,16Z,19Z)) (SMP0661198)

Organism: Rattus norvegicus
Category: Metabolite Pathway / Metabolic
Propagated by homology from SMP0220665

Description:
Cardiolipin (CL) is an important component of the inner mitochondrial membrane where it constitutes about 20% of the total lipid composition. It is essential for the optimal function of numerous enzymes that are involved in mitochondrial energy metabolism (Wikipedia). Cardiolipin biosynthesis occurs mainly in the mitochondria, but there also exists an alternative synthesis route for CDP-diacylglycerol that takes place in the endoplasmic reticulum. This second route may supplement this pathway. All membrane-localized enzymes are coloured dark green in the image. First, dihydroxyacetone phosphate (or glycerone phosphate) from glycolysis is used by the cytosolic enzyme glycerol-3-phosphate dehydrogenase [NAD(+)] to synthesize sn-glycerol 3-phosphate. Second, the mitochondrial outer membrane enzyme glycerol-3-phosphate acyltransferase esterifies an acyl-group to the sn-1 position of sn-glycerol 3-phosphate to form 1-acyl-sn-glycerol 3-phosphate (lysophosphatidic acid or LPA). Third, the enzyme 1-acyl-sn-glycerol-3-phosphate acyltransferase converts LPA into phosphatidic acid (PA or 1,2-diacyl-sn-glycerol 3-phosphate) by esterifying an acyl-group to the sn-2 position of the glycerol backbone. PA is then transferred to the inner mitochondrial membrane to continue cardiolipin synthesis. Fourth, magnesium-dependent phosphatidate cytidylyltransferase catalyzes the conversion of PA into CDP-diacylglycerol. Fifth, CDP-diacylglycerol--glycerol-3-phosphate 3-phosphatidyltransferase synthesizes phosphatidylglycerophosphate (PGP). Sixth, phosphatidylglycerophosphatase and protein-tyrosine phosphatase dephosphorylates PGP to form phosphatidylglycerol (PG). Last, cardiolipin synthase catalyzes the synthesis of cardiolipin by transferring a phosphatidyl group from a second CDP-diacylglycerol to PG. It requires a divalent metal cation cofactor.

References:
PMID 15057822, PMID 22673903, PMID 15489334, PMID 15632090